# Cardiolipin Biosynthesis CL(i-16:0/17:0/i-22:0/i-24:0) (SMP0693481)

Organism: Rattus norvegicus
Category: Metabolite Pathway / Metabolic
Propagated by homology from SMP0238008

## Description
Cardiolipin (CL) is an important component of the inner mitochondrial membrane where it constitutes about 20% of the total lipid composition. It is essential for the optimal function of numerous enzymes that are involved in mitochondrial energy metabolism (Wikipedia). Cardiolipin biosynthesis occurs mainly in the mitochondria, but there also exists an alternative synthesis route for CDP-diacylglycerol that takes place in the endoplasmic reticulum. This second route may supplement this pathway. All membrane-localized enzymes are coloured dark green in the image. First, dihydroxyacetone phosphate (or glycerone phosphate) from glycolysis is used by the cytosolic enzyme glycerol-3-phosphate dehydrogenase [NAD(+)] to synthesize sn-glycerol 3-phosphate. Second, the mitochondrial outer membrane enzyme glycerol-3-phosphate acyltransferase esterifies an acyl-group to the sn-1 position of sn-glycerol 3-phosphate to form 1-acyl-sn-glycerol 3-phosphate (lysophosphatidic acid or LPA). Third, the enzyme 1-acyl-sn-glycerol-3-phosphate acyltransferase converts LPA into phosphatidic acid (PA or 1,2-diacyl-sn-glycerol 3-phosphate) by esterifying an acyl-group to the sn-2 position of the glycerol backbone. PA is then transferred to the inner mitochondrial membrane to continue cardiolipin synthesis. Fourth, magnesium-dependent phosphatidate cytidylyltransferase catalyzes the conversion of PA into CDP-diacylglycerol. Fifth, CDP-diacylglycerol--glycerol-3-phosphate 3-phosphatidyltransferase synthesizes phosphatidylglycerophosphate (PGP). Sixth, phosphatidylglycerophosphatase and protein-tyrosine phosphatase dephosphorylates PGP to form phosphatidylglycerol (PG). Last, cardiolipin synthase catalyzes the synthesis of cardiolipin by transferring a phosphatidyl group from a second CDP-diacylglycerol to PG. It requires a divalent metal cation cofactor.

## References
PMID 15057822, PMID 22673903, PMID 15489334, PMID 15632090